Transport, Extracellular in Mus musculus (part 1 of 3)
Subsystem of 1752-0509-4-140-s5 (pvilaca/metabolicmodels), a genome-scale metabolic model of Mus musculus. It holds 516 reactions and 167 genes.

- 1 Methylnicotinamide C7H9N2O [cytosol] + ATP C10H12N5O13P3 [cytosol] + H2O [cytosol] → ADP C10H12N5O10P2 [cytosol] + H+ [cytosol] + Phosphate [cytosol] + 1 Methylnicotinamide C7H9N2O [extracellular space]. N1-Methylnicotinamide transport, no gene assigned.
- 24R,25-Dihyoxyvitamin D2 [cytosol] → 24R,25-Dihyoxyvitamin D2 [extracellular space]. 24,25DHVITD2t, no gene assigned.
- 24R,25-Dihydroxyvitamin D3 [cytosol] → 24R,25-Dihydroxyvitamin D3 [extracellular space]. 24,25DHVITD3t, no gene assigned.
- 2,4 dihydroxy nitrophenol [extracellular space] ⇌ 2,4 dihydroxy nitrophenol [cytosol]. Xenobiotic transport, no gene assigned.
- 2 Hydroxybutyrate C4H7O3 [extracellular space] + H+ [extracellular space] ⇌ 2 Hydroxybutyrate C4H7O3 [cytosol] + H+ [cytosol]. 2 hydroxybutyrate cotransport with proton, encoded by (Slc16a3) or (Slc16a7) or (Slc16a1).
- 2-Methylcitrate [cytosol] ⇌ 2-Methylcitrate [extracellular space]. 2-methylcitrate transport via diffusion, no gene assigned.
- 3,4-Dihydroxyphenylethyleneglycol [cytosol] ⇌ 3,4-Dihydroxyphenylethyleneglycol [extracellular space]. 3,4-Dihydroxyphenylethyleneglycol transport (diffusion), no gene assigned.
- L-3-Amino-isobutanoate [cytosol] → L-3-Amino-isobutanoate [extracellular space]. 3-amino-isobutyrate transport, no gene assigned.
- 3-Methylimidazoleacetic acid [cytosol] ⇌ 3-Methylimidazoleacetic acid [extracellular space]. 3MLDA extracellular transport via diffusion, no gene assigned.
- 4hdebrisoquine c [extracellular space] ⇌ 4hdebrisoquine c [cytosol]. Xenobiotic transport, no gene assigned.
- 4-Methylpentanal [cytosol] ⇌ 4-Methylpentanal [extracellular space]. 4-methylpentanal transport, no gene assigned.
- 4mtolbutamide c [extracellular space] ⇌ 4mtolbutamide c [cytosol]. Xenobiotic transport, no gene assigned.
- 4-Nitrophenyl sulfate [extracellular space] ⇌ 4-Nitrophenyl sulfate [cytosol]. Xenobiotic transport, no gene assigned.
- 4-Nitrophenol [extracellular space] ⇌ 4-Nitrophenol [cytosol]. Xenobiotic transport, no gene assigned.
- 4-Pyridoxate [cytosol] + ATP C10H12N5O13P3 [cytosol] + H2O [cytosol] → ADP C10H12N5O10P2 [cytosol] + H+ [cytosol] + Phosphate [cytosol] + 4-Pyridoxate [extracellular space]. 4-Pyridoxal secretion, no gene assigned.
- 5alpha-Dihydrotestosterone glucuronide [cytosol] + ATP C10H12N5O13P3 [cytosol] + H2O [cytosol] → ADP C10H12N5O10P2 [cytosol] + H+ [cytosol] + Phosphate [cytosol] + 5alpha-Dihydrotestosterone glucuronide [extracellular space]. Glucuronidated compound transport, encoded by Abcc1.
- 5alpha-Dihydrotestosterone sulfate [cytosol] ⇌ 5alpha-Dihydrotestosterone sulfate [extracellular space]. Sulfonated testosterone transport, no gene assigned.
- 5alpha-Dihydrotestosterone [extracellular space] ⇌ 5alpha-Dihydrotestosterone [cytosol]. 5 alpha dihydrotesterone transport, no gene assigned.
- 5homeprazole c [extracellular space] ⇌ 5homeprazole c [cytosol]. Xenobiotic transport, no gene assigned.
- 3 5-Hydroxy-L-tryptophan [cytosol] + 2 ATP C10H12N5O13P3 [cytosol] + 2 H2O [cytosol] → 2 ADP C10H12N5O10P2 [cytosol] + 2 H+ [cytosol] + 2 Phosphate [cytosol] + 3 5-Hydroxy-L-tryptophan [extracellular space]. 5-hydroxy-L-tryptophan secretion via secretory vesicle (ATP driven), encoded by (Slc18a1) or (Slc18a2).
- 6 beta hydroxy testosterone [cytosol] ⇌ 6 beta hydroxy testosterone [extracellular space]. Hydroxylated testosterone transport, no gene assigned.
- L Arabinitol C5H12O5 [cytosol] → L Arabinitol C5H12O5 [extracellular space]. ABTti, no gene assigned.
- Acetoacetate [extracellular space] + H+ [extracellular space] ⇌ Acetoacetate [cytosol] + H+ [cytosol]. Acetoacetate transport via proton symport, encoded by (Slc16a1) or (Slc16a7).
- Acetaldehyde [extracellular space] ⇌ Acetaldehyde [cytosol]. Acetaldehyde reversible transport, no gene assigned.
- Acetyl-CoA [cytosol] ⇌ Acetyl-CoA [Golgi apparatus]. Acetyl-coa transport, encoded by Slc33a1.
- Acetone [extracellular space] + H+ [extracellular space] ⇌ Acetone [cytosol] + H+ [cytosol]. Acetone transport via proton symport, encoded by (Slc16a1) or (Slc16a3) or (Slc16a7).
- Type IIIA glycolipid [extracellular space] ⇌ Type IIIA glycolipid [cytosol]. Blood group intracellular transport, no gene assigned.
- Type IIIAb [extracellular space] ⇌ Type IIIAb [cytosol]. Blood group intracellular transport, no gene assigned.
- 3 Acetylcholine [cytosol] + 2 ATP C10H12N5O13P3 [cytosol] + 2 H2O [cytosol] → 2 ADP C10H12N5O10P2 [cytosol] + 2 H+ [cytosol] + 2 Phosphate [cytosol] + 3 Acetylcholine [extracellular space]. Acetylcholine secretion via secretory vesicle (ATP driven), encoded by Slc18a3.
- Sialyl (1,3) sialyl (2,6) galactosylgloboside (homo sapiens) [cytosol] ⇌ Sialyl (1,3) sialyl (2,6) galactosylgloboside (homo sapiens) [extracellular space]. ACN13ACNGALGBSIDEte, no gene assigned.
- Sialyl (2,3) sialyl (2,6) galactosylgloboside (homo sapiens) [cytosol] ⇌ Sialyl (2,3) sialyl (2,6) galactosylgloboside (homo sapiens) [extracellular space]. ACN23ACNGALGBSIDEte, no gene assigned.
- 3',8'-LD1 [extracellular space] ⇌ 3',8'-LD1 [cytosol]. Blood group intracellular transport, no gene assigned.
- Disialyl galactosylgloboside (homo sapiens) [cytosol] ⇌ Disialyl galactosylgloboside (homo sapiens) [extracellular space]. ACNACNGALGBSIDEte, no gene assigned.
- VI3NeuAc-nLc6Cer [extracellular space] ⇌ VI3NeuAc-nLc6Cer [cytosol]. Blood group intracellular transport, no gene assigned.
- Acetate [extracellular space] + H+ [extracellular space] ⇌ Acetate [cytosol] + H+ [cytosol]. Acetate reversible transport via proton symport, no gene assigned.
- Adenine [extracellular space] ⇌ Adenine [cytosol]. Adenine transport via diffusion, encoded by Slc29a2.
- Adenosine [extracellular space] ⇌ Adenosine [cytosol]. Adenosine facilated transport in cytosol, encoded by (Slc29a2) or (Slc29a1).
- Adenosine [extracellular space] + Sodium [extracellular space] → Adenosine [cytosol] + Sodium [cytosol]. Adenosine transport (Na/Adn cotransport), encoded by (Slc28a1) or (Slc28a1) or (Slc28a3) or (Slc28a2).
- Adenosine [extracellular space] + 2 Sodium [extracellular space] → Adenosine [cytosol] + 2 Sodium [cytosol]. Adenosine transport (1:2 Na/Adn cotransport), encoded by Slc28a3.
- ADPribose C15H21N5O14P2 [extracellular space] → ADPribose C15H21N5O14P2 [cytosol]. ADPribose transport, encoded by Cd38.
- 3 Adrenaline [cytosol] + 2 ATP C10H12N5O13P3 [cytosol] + 2 H2O [cytosol] → 2 ADP C10H12N5O10P2 [cytosol] + 2 H+ [cytosol] + 2 Phosphate [cytosol] + 3 Adrenaline [extracellular space]. Adrenaline secretion via secretory vesicle (ATP driven), encoded by (Slc18a1) or (Slc18a2).
- Aflatoxin c [extracellular space] ⇌ Aflatoxin c [cytosol]. Xenobiotic transport, no gene assigned.
- Etiocholan-3alpha-ol-17-one 3-glucuronide [cytosol] + ATP C10H12N5O13P3 [cytosol] + H2O [cytosol] → ADP C10H12N5O10P2 [cytosol] + H+ [cytosol] + Phosphate [cytosol] + Etiocholan-3alpha-ol-17-one 3-glucuronide [extracellular space]. Glucuronidated compound transport, encoded by Abcc1.
- 1-alkyl 2-lysoglycerol 3-phosphocholine [extracellular space] ⇌ 1-alkyl 2-lysoglycerol 3-phosphocholine [cytosol]. 1-Alkyl 2-Acylglycerol 3-Phosphocholine Transport, Vescicular, no gene assigned.
- 2-Oxoglutarate [extracellular space] + 3 Sodium [extracellular space] ⇌ 2-Oxoglutarate [cytosol] + 3 Sodium [cytosol]. AKG transport via sodium symport, encoded by (Slc13a3) or (Slc13a3).
- Aldstrn c [cytosol] ⇌ Aldstrn c [extracellular space]. Aldosterone transport, no gene assigned.
- Androsterone glucuronide [cytosol] + ATP C10H12N5O13P3 [cytosol] + H2O [cytosol] → ADP C10H12N5O10P2 [cytosol] + H+ [cytosol] + Phosphate [cytosol] + Androsterone glucuronide [extracellular space]. Glucuronidated compound transport, encoded by Abcc1.
- Andrstrn c [extracellular space] ⇌ Andrstrn c [cytosol]. Androsterone transport, no gene assigned.
- Antipyrene c [extracellular space] ⇌ Antipyrene c [cytosol]. Xenobiotic transport, no gene assigned.
- Alpha-Pinene-oxide [extracellular space] ⇌ Alpha-Pinene-oxide [cytosol]. Xenobiotic transport, no gene assigned.
- (+)-alpha-Pinene [extracellular space] ⇌ (+)-alpha-Pinene [cytosol]. Xenobiotic transport, no gene assigned.
- 20alpha-Hydroxyprogesterone [extracellular space] ⇌ 20alpha-Hydroxyprogesterone [cytosol]. Hydroxyprogesterone transport, no gene assigned.
- Aquacob(III)alamin [extracellular space] → Aquacob(III)alamin [cytosol]. Aquacob(III)alamin uptake, no gene assigned.
- arab-L(e) [extracellular space] ⇌ arab-L(c) [cytosol]. ARAB-Lt, no gene assigned.
- arg-L(e) [extracellular space] + Sodium [extracellular space] → arg-L(c) [cytosol] + Sodium [cytosol]. L-arginine transport in via sodium symport, encoded by Slc6a14.
- arg-L(e) [extracellular space] → arg-L(c) [cytosol]. ARGtiDF, encoded by (Slc7a1) or (Slc7a2) or (Slc38a4) or (Slc7a3).
- ascb-L(e) [extracellular space] ⇌ ascb-L(c) [cytosol]. L-ascorbate transport via facilitated diffusion, no gene assigned.
- ascb-L(e) [extracellular space] + Sodium [extracellular space] ⇌ ascb-L(c) [cytosol] + Sodium [cytosol]. L-ascorbate transport via proton symport, encoded by (Slc23a2) or (Slc23a1) or (Slc23a2) or (Slc23a1).
- Alpha-Tocopherol [extracellular space] → Alpha-Tocopherol [cytosol]. Alpha-Tocopherol (Vit. E) transport, no gene assigned.
- Alpha-Tocotrienol [extracellular space] → Alpha-Tocotrienol [cytosol]. Alpha-tocotrienol (Vit. E) transport, no gene assigned.
- 3 ala-B(c) [cytosol] + ATP C10H12N5O13P3 [cytosol] + H2O [cytosol] → ADP C10H12N5O10P2 [cytosol] + H+ [cytosol] + Phosphate [cytosol] + 3 ala-B(e) [extracellular space]. B-alanine secretion via secretory vesicle (ATP driven), encoded by Slc32a1.
- (R)-3-Hydroxybutanoate [extracellular space] + H+ [extracellular space] ⇌ (R)-3-Hydroxybutanoate [cytosol] + H+ [cytosol]. (R)-3-Hydroxybutanoate transport via H+ symport, no gene assigned.
- ATP C10H12N5O13P3 [cytosol] + Bilirubin beta-diglucuronide [cytosol] + H2O [cytosol] → ADP C10H12N5O10P2 [cytosol] + H+ [cytosol] + Phosphate [cytosol] + Bilirubin beta-diglucuronide [extracellular space]. Bilirubin beta-diglucuronide transport MDR, encoded by Abcc1.
- ATP C10H12N5O13P3 [cytosol] + Bilirubin monoglucuronide [cytosol] + H2O [cytosol] → ADP C10H12N5O10P2 [cytosol] + H+ [cytosol] + Phosphate [cytosol] + Bilirubin monoglucuronide [extracellular space]. Bilirubin monoglucuronide transport MDR, encoded by Abcc1.
- Biotin [extracellular space] + H+ [extracellular space] ⇌ Biotin [cytosol] + H+ [cytosol]. BTNt2, encoded by Slc16a1.
- ATP C10H12N5O13P3 [cytosol] + H2O [cytosol] + Biotin [extracellular space] + 2 Sodium [extracellular space] → ADP C10H12N5O10P2 [cytosol] + Biotin [cytosol] + H+ [cytosol] + 2 Sodium [cytosol] + Phosphate [cytosol]. Biotin transport via sodium symport, encoded by Slc5a6.
- H+ [cytosol] + Biotin [extracellular space] → Biotin [cytosol] + H+ [extracellular space]. Biotin uptake (antiport), encoded by Slc19a3.
- Butyrate (n-C4:0) [extracellular space] + H+ [extracellular space] ⇌ Butyrate (n-C4:0) [cytosol] + H+ [cytosol]. Butyrate transport via proton symport, reversible, encoded by Slc16a1.
- Beta-Tocopherol [extracellular space] → Beta-Tocopherol [cytosol]. Beta-Tocopherol (Vit. E) transport, no gene assigned.
- Benzoate [extracellular space] ⇌ Benzoate [cytosol]. Benzoate transport (diffusion), no gene assigned.
- ATP C10H12N5O13P3 [cytosol] + CAMP C10H11N5O6P [cytosol] + H2O [cytosol] → ADP C10H12N5O10P2 [cytosol] + H+ [cytosol] + Phosphate [cytosol] + CAMP C10H11N5O6P [extracellular space]. CAMP transport (ATP-dependent), encoded by (Abcc4) or (Abcc5) or (Abcc5).
- Beta-Carotene [extracellular space] ⇌ Beta-Carotene [cytosol]. Beta-carotene transport via diffusion, no gene assigned.
- (-)-trans-carveol [extracellular space] ⇌ (-)-trans-carveol [cytosol]. Xenobiotic transport, no gene assigned.
- Calcitroic acid (D3) [cytosol] → Calcitroic acid (D3) [extracellular space]. Calcitroic acid transport from cytosol, no gene assigned.
- Cys Gly C5H10N2O3S [extracellular space] + 2 H+ [extracellular space] → Cys Gly C5H10N2O3S [cytosol] + 2 H+ [cytosol]. CGLYt3(2), encoded by Slc15a2.
- 3',5'-Cyclic GMP [cytosol] + ATP C10H12N5O13P3 [cytosol] + H2O [cytosol] → ADP C10H12N5O10P2 [cytosol] + H+ [cytosol] + Phosphate [cytosol] + 3',5'-Cyclic GMP [extracellular space]. CGMP transport (ATP-dependent), encoded by (Abcc4) or (Abcc5) or (Abcc5).
- Choline C5H14NO [extracellular space] + Sodium [extracellular space] ⇌ Choline C5H14NO [cytosol] + Sodium [cytosol]. Choline, sodium cotransport, encoded by Slc5a7.
- Choline C5H14NO [extracellular space] ⇌ Choline C5H14NO [cytosol]. Choline uniport, encoded by (Slc22a2) or (Slc22a5) or (Slc22a2).
- ATP C10H12N5O13P3 [cytosol] + Chsterol c [cytosol] + H2O [cytosol] → ADP C10H12N5O10P2 [cytosol] + H+ [cytosol] + Phosphate [cytosol] + Chsterol c [extracellular space]. Cholesterol efflux (ATP depedent), encoded by Abca1.
- Citrate [extracellular space] + 2 Sodium [extracellular space] ⇌ Citrate [cytosol] + 2 Sodium [cytosol]. Citrate transport via sodium symport, encoded by Slc13a2.
- Citrate [extracellular space] + 4 Sodium [extracellular space] ⇌ Citrate [cytosol] + 4 Sodium [cytosol]. Citrate transport via sodium symport, encoded by Slc13a5.
- Clupanodonic acid [extracellular space] ⇌ Clupanodonic acid [cytosol]. Fatty acid transport via diffusion, no gene assigned.
- CO2 [extracellular space] ⇌ CO2 [cytosol]. CO2 transporter via diffusion, no gene assigned.
- Coumarin; 2H-1-Benzopyran-2-one [extracellular space] ⇌ Coumarin; 2H-1-Benzopyran-2-one [cytosol]. Xenobiotic transport, no gene assigned.
- Carbon monoxide [cytosol] ⇌ Carbon monoxide [extracellular space]. CO transporter via diffusion, no gene assigned.
- Creatine cytosol [extracellular space] + 2 Sodium [extracellular space] ⇌ Creatine cytosol [cytosol] + 2 Sodium [cytosol]. CREATt4(2)r, encoded by (Slc6a8) or (6537).
- Ceramide 1-phosphate [cytosol] ⇌ Ceramide 1-phosphate [extracellular space]. Crmp hs transport, no gene assigned.
- Crtsl c [extracellular space] ⇌ Crtsl c [cytosol]. Cortisol transport, no gene assigned.
- Corticosterone [extracellular space] ⇌ Corticosterone [cytosol]. Corticosterone transport, no gene assigned.
- Cytosine [extracellular space] ⇌ Cytosine [cytosol]. Cytosine transport via facilated diffusion, encoded by Slc29a2.
- Chondroitin sulfate A (GalNAc4S-GlcA) proteoglycan [Golgi apparatus] → Chondroitin sulfate A (GalNAc4S-GlcA) proteoglycan [extracellular space]. Chondroitin sulfate A transport, golgi to extracellular, no gene assigned.
- Chondroitin sulfate B / dermatan sulfate (IdoA2S-GalNAc4S) proteoglycan [Golgi apparatus] → Chondroitin sulfate B / dermatan sulfate (IdoA2S-GalNAc4S) proteoglycan [extracellular space]. Chondroitin sulfate B transport, golgi to extracellular, no gene assigned.
- Chondroitin sulfate C (GalNAc6S-GlcA) proteoglycan [Golgi apparatus] → Chondroitin sulfate C (GalNAc6S-GlcA) proteoglycan [extracellular space]. Chondroitin sulfate C transport, golgi to extracellular, no gene assigned.
- Chondroitin sulfate D (GlcNAc6S-GlcA2S) proteoglycan [Golgi apparatus] → Chondroitin sulfate D (GlcNAc6S-GlcA2S) proteoglycan [extracellular space]. Chondroitin sulfate D transport, golgi to extracellular, no gene assigned.
- Chondroitin sulfate E (GalNAc4,6diS-GlcA) proteoglycan [Golgi apparatus] → Chondroitin sulfate E (GalNAc4,6diS-GlcA) proteoglycan [extracellular space]. Chondroitin sulfate E transport, golgi to extracellular, no gene assigned.
- Hydrogen cyanide [extracellular space] ⇌ Hydrogen cyanide [cytosol]. Cyanide transport via diffusion (extracellular to cytosol), no gene assigned.
- Cytidine [extracellular space] ⇌ Cytidine [cytosol]. Cytidine facilated transport in cytosol, encoded by (Slc29a2) or (Slc29a1).
- Cytidine [extracellular space] + Sodium [extracellular space] → Cytidine [cytosol] + Sodium [cytosol]. Cytidine transport in via sodium symport, encoded by (Slc28a1) or (Slc28a1) or (Slc28a3).
- Cytidine [extracellular space] + 2 Sodium [extracellular space] → Cytidine [cytosol] + 2 Sodium [cytosol]. Cytidine transport (1:2 Na/cytd cotransport), encoded by Slc28a3.
- 3aib-D(c) [cytosol] → 3aib-D(e) [extracellular space]. D-3AIBt, no gene assigned.
- H+ [extracellular space] + lac-D(e) [extracellular space] ⇌ H+ [cytosol] + lac-D(c) [cytosol]. D-LACt2, encoded by (Slc16a7) or (Slc16a8) or (Slc16a1) or (Slc16a3).
- dad-2(e) [extracellular space] ⇌ dad-2(c) [cytosol]. Deoxyadenosine transport via diffusion, no gene assigned.
- Diacylglycerol (homo sapiens) [extracellular space] ⇌ Diacylglycerol (homo sapiens) [cytosol]. Diacylglycerol Transport, no gene assigned.
- ala-D(e) [extracellular space] + H+ [extracellular space] ⇌ ala-D(c) [cytosol] + H+ [cytosol]. D-alanine transport via proton symport, encoded by Slc36a1.
- gln-L(c) [cytosol] + ala-D(e) [extracellular space] ⇌ ala-D(c) [cytosol] + gln-L(e) [extracellular space]. L-alanine/glutamine reversible exchange, encoded by (Slc7a10) and (Slc3a2).
- Glycine [cytosol] + ala-D(e) [extracellular space] ⇌ ala-D(c) [cytosol] + Glycine [extracellular space]. D-alanine/glycine reversible exchange, encoded by (Slc7a10) and (Slc3a2).
- Glycine [cytosol] + ala-L(e) [extracellular space] ⇌ ala-L(c) [cytosol] + Glycine [extracellular space]. L-alanine/glycine reversible exchange, encoded by (Slc7a10) and (Slc3a2).
- gln-L(c) [cytosol] + ala-L(e) [extracellular space] ⇌ ala-L(c) [cytosol] + gln-L(e) [extracellular space]. L-alanine/glutamine reversible exchange, encoded by (Slc3a2) and (Slc7a10).
- ala-L(e) [extracellular space] + H+ [extracellular space] ⇌ ala-L(c) [cytosol] + H+ [cytosol]. L alanine reversible transport via proton symport, encoded by Slc36a1.
- H+ [cytosol] + ala-L(e) [extracellular space] + 2 Sodium [extracellular space] ⇌ ala-L(c) [cytosol] + 2 Sodium [cytosol] + H+ [extracellular space]. Alanine transport (Na, H coupled), encoded by (Slc38a5) or (Slc38a3).
- ala-L(c) [cytosol] + asn-L(e) [extracellular space] + Sodium [extracellular space] → asn-L(c) [cytosol] + Sodium [cytosol] + ala-L(e) [extracellular space]. L-alanine/L-asparagine Na-dependent exchange (Asn-L in), encoded by Slc1a5.
- asn-L(c) [cytosol] + ala-L(e) [extracellular space] + Sodium [extracellular space] → ala-L(c) [cytosol] + Sodium [cytosol] + asn-L(e) [extracellular space]. L-alanine/L-asparagine Na-dependent exchange (Ala-L in), encoded by Slc1a5.
- ala-L(c) [cytosol] + cys-L(e) [extracellular space] + Sodium [extracellular space] → cys-L(c) [cytosol] + Sodium [cytosol] + ala-L(e) [extracellular space]. L-alanine/L-cysteine Na-dependent exchange (Cys-L in), encoded by (Slc1a4) or (Slc1a5).
- cys-L(c) [cytosol] + ala-L(e) [extracellular space] + Sodium [extracellular space] → ala-L(c) [cytosol] + Sodium [cytosol] + cys-L(e) [extracellular space]. L-alanine/L-cysteine Na-dependent exchange (Ala-L in), encoded by (Slc1a4) or (Slc1a5).
- ala-L(c) [cytosol] + gln-L(e) [extracellular space] + Sodium [extracellular space] → gln-L(c) [cytosol] + Sodium [cytosol] + ala-L(e) [extracellular space]. L-alanine/L-glutamine Na-dependent exchange (Gln-L in), encoded by Slc1a5.
- gln-L(c) [cytosol] + ala-L(e) [extracellular space] + Sodium [extracellular space] → ala-L(c) [cytosol] + Sodium [cytosol] + gln-L(e) [extracellular space]. L-alanine/L-glutamine Na-dependent exchange (Ala-L in), encoded by Slc1a5.
- ala-L(c) [cytosol] + Sodium [extracellular space] + ser-L(e) [extracellular space] → Sodium [cytosol] + ser-L(c) [cytosol] + ala-L(e) [extracellular space]. L-alanine/L-serine Na-dependent exchange (Ser-L in), encoded by (Slc1a4) or (Slc1a5).
- ser-L(c) [cytosol] + ala-L(e) [extracellular space] + Sodium [extracellular space] → ala-L(c) [cytosol] + Sodium [cytosol] + ser-L(e) [extracellular space]. L-alanine/L-serine Na-dependent exchange (Ala-L in), encoded by (Slc1a4) or (Slc1a5).
- ala-L(c) [cytosol] + Sodium [extracellular space] + thr-L(e) [extracellular space] → Sodium [cytosol] + thr-L(c) [cytosol] + ala-L(e) [extracellular space]. L-alanine/L-threonine Na-dependent exchange (Thr-L in), encoded by (Slc1a4) or (Slc1a5).
- thr-L(c) [cytosol] + ala-L(e) [extracellular space] + Sodium [extracellular space] → ala-L(c) [cytosol] + Sodium [cytosol] + thr-L(e) [extracellular space]. L-alanine/L-threonine Na-dependent exchange (Ala-L in), encoded by (Slc1a4) or (Slc1a5).
- asn-L(c) [cytosol] + Sodium [extracellular space] + thr-L(e) [extracellular space] → Sodium [cytosol] + thr-L(c) [cytosol] + asn-L(e) [extracellular space]. L-threonine/L-asparagine Na-dependent exchange (Thr-L in), encoded by Slc1a5.
- cys-L(c) [cytosol] + asn-L(e) [extracellular space] + Sodium [extracellular space] → asn-L(c) [cytosol] + Sodium [cytosol] + cys-L(e) [extracellular space]. L-cysteine/L-asparagine Na-dependent exchange (Asn-L in), encoded by Slc1a5.
- H+ [cytosol] + asn-L(e) [extracellular space] + 2 Sodium [extracellular space] ⇌ asn-L(c) [cytosol] + 2 Sodium [cytosol] + H+ [extracellular space]. Asparagine transport (Na, H coupled), encoded by (Slc38a5) or (Slc38a3).
- asn-L(c) [cytosol] + cys-L(e) [extracellular space] + Sodium [extracellular space] → cys-L(c) [cytosol] + Sodium [cytosol] + asn-L(e) [extracellular space]. L-cysteine/L-asparagine Na-dependent exchange (Cys-L in), encoded by Slc1a5.
- gln-L(c) [cytosol] + asn-L(e) [extracellular space] + Sodium [extracellular space] → asn-L(c) [cytosol] + Sodium [cytosol] + gln-L(e) [extracellular space]. L-glutamine/L-asparagine Na-dependent exchange (Asn-L in), encoded by Slc1a5.
- asn-L(c) [cytosol] + gln-L(e) [extracellular space] + Sodium [extracellular space] → gln-L(c) [cytosol] + Sodium [cytosol] + asn-L(e) [extracellular space]. L-glutamine/L-asparagine Na-dependent exchange (Gln-L in), encoded by Slc1a5.
- ser-L(c) [cytosol] + asn-L(e) [extracellular space] + Sodium [extracellular space] → asn-L(c) [cytosol] + Sodium [cytosol] + ser-L(e) [extracellular space]. L-serine/L-asparagine Na-dependent exchange (Asn-L in), encoded by Slc1a5.
- asn-L(c) [cytosol] + Sodium [extracellular space] + ser-L(e) [extracellular space] → Sodium [cytosol] + ser-L(c) [cytosol] + asn-L(e) [extracellular space]. L-serine/L-asparagine Na-dependent exchange (Ser-L in), encoded by Slc1a5.
- thr-L(c) [cytosol] + asn-L(e) [extracellular space] + Sodium [extracellular space] → asn-L(c) [cytosol] + Sodium [cytosol] + thr-L(e) [extracellular space]. L-threonine/L-asparagine Na-dependent exchange (Asn-L in), encoded by Slc1a5.
- cys-L(c) [cytosol] + Sodium [extracellular space] + thr-L(e) [extracellular space] → Sodium [cytosol] + thr-L(c) [cytosol] + cys-L(e) [extracellular space]. L-cysteine/L-threonine Na-dependent exchange (Thr-L in), encoded by (Slc1a4) or (Slc1a5).
- gln-L(c) [cytosol] + cys-L(e) [extracellular space] + Sodium [extracellular space] → cys-L(c) [cytosol] + Sodium [cytosol] + gln-L(e) [extracellular space]. L-cysteine/L-glutamine Na-dependent exchange (Cys-L in), encoded by Slc1a5.
- gln-L(c) [cytosol] + cys-L(e) [extracellular space] ⇌ cys-L(c) [cytosol] + gln-L(e) [extracellular space]. L-cysteine/L-glutamine reversible exchanger, encoded by (Slc3a2) and (Slc7a10).
- cys-L(c) [cytosol] + Glycine [extracellular space] → Glycine [cytosol] + cys-L(e) [extracellular space]. L-cysteine/glycine exchanger, encoded by (Slc3a2) and (Slc7a8) or (Slc3a2) and (Slc7a8).
- cys-L(c) [cytosol] + Glycine [extracellular space] ⇌ Glycine [cytosol] + cys-L(e) [extracellular space]. CYSGLYexR, encoded by (Slc7a10) and (Slc3a2).
- ser-L(c) [cytosol] + cys-L(e) [extracellular space] + Sodium [extracellular space] → cys-L(c) [cytosol] + Sodium [cytosol] + ser-L(e) [extracellular space]. L-serine/L-cysteine Na-dependent exchange (Cys-L in), encoded by (Slc1a4) or (Slc1a5).
- cys-L(e) [extracellular space] ⇌ cys-L(c) [cytosol]. L-cysteine transport via diffusion (extracellular to cytosol), encoded by Slc43a2.
- cys-L(c) [cytosol] + gln-L(e) [extracellular space] + Sodium [extracellular space] → gln-L(c) [cytosol] + Sodium [cytosol] + cys-L(e) [extracellular space]. L-cysteine/L-glutamine Na-dependent exchange (Gln-L in), encoded by Slc1a5.
- thr-L(c) [cytosol] + cys-L(e) [extracellular space] + Sodium [extracellular space] → cys-L(c) [cytosol] + Sodium [cytosol] + thr-L(e) [extracellular space]. L-cysteine/L-threonine Na-dependent exchange (Cys-L in), encoded by (Slc1a4) or (Slc1a5).
- cys-L(c) [cytosol] + Sodium [extracellular space] + ser-L(e) [extracellular space] → Sodium [cytosol] + ser-L(c) [cytosol] + cys-L(e) [extracellular space]. L-serine/L-cysteine Na-dependent exchange (Ser-L in), encoded by (Slc1a4) or (Slc1a5).
- cys-L(e) [extracellular space] + Sodium [extracellular space] → cys-L(c) [cytosol] + Sodium [cytosol]. L-cysteine reversible transport via sodium symport, encoded by Slc6a14.
- ser-L(c) [cytosol] + Lcystin(e) [extracellular space] → Lcystin(c) [cytosol] + ser-L(e) [extracellular space]. L-cystine/glycine exchanger (cystine in), encoded by Slc3a1 and Slc7a9.
- gln-L(c) [cytosol] + Sodium [extracellular space] + ser-L(e) [extracellular space] → Sodium [cytosol] + ser-L(c) [cytosol] + gln-L(e) [extracellular space]. L-serine/L-glutamine Na-dependent exchange (Ser-L in), encoded by Slc1a5.
- ser-L(c) [cytosol] + gln-L(e) [extracellular space] + Sodium [extracellular space] → gln-L(c) [cytosol] + Sodium [cytosol] + ser-L(e) [extracellular space]. L-serine/L-glutamine Na-dependent exchange (Gln-L in), encoded by Slc1a5.
- H+ [cytosol] + gln-L(e) [extracellular space] + 2 Sodium [extracellular space] ⇌ gln-L(c) [cytosol] + 2 Sodium [cytosol] + H+ [extracellular space]. Glutamine transport (Na, H coupled), encoded by (Slc38a5) or (Slc38a3).
- gln-L(c) [cytosol] + ser-D(e) [extracellular space] ⇌ ser-D(c) [cytosol] + gln-L(e) [extracellular space]. D-Serine/Glutamine reversible exchange, encoded by (Slc7a10) and (Slc3a2).
- thr-L(c) [cytosol] + gln-L(e) [extracellular space] + Sodium [extracellular space] → gln-L(c) [cytosol] + Sodium [cytosol] + thr-L(e) [extracellular space]. L-threonine/L-glutamine Na-dependent exchange (Gln-L in), encoded by Slc1a5.
- gln-L(c) [cytosol] + ser-L(e) [extracellular space] ⇌ ser-L(c) [cytosol] + gln-L(e) [extracellular space]. L-Serine/Glutamine reversible exchange, encoded by (Slc7a10) and (Slc3a2).
- gln-L(e) [extracellular space] + Sodium [extracellular space] → gln-L(c) [cytosol] + Sodium [cytosol]. L-glutamine reversible transport via sodium symport, encoded by (Slc38a1) or (Slc6a14) or (Slc38a2) or (Slc38a4).
- gln-L(c) [cytosol] + Sodium [extracellular space] + thr-L(e) [extracellular space] → Sodium [cytosol] + thr-L(c) [cytosol] + gln-L(e) [extracellular space]. L-threonine/L-glutamine Na-dependent exchange (Thr-L in), encoded by Slc1a5.
- gln-L(c) [cytosol] + thr-L(e) [extracellular space] ⇌ thr-L(c) [cytosol] + gln-L(e) [extracellular space]. L-threonine/glycine reversible exchange, encoded by (Slc7a10) and (Slc3a2).
- thr-L(c) [cytosol] + Sodium [extracellular space] + ser-L(e) [extracellular space] → Sodium [cytosol] + ser-L(c) [cytosol] + thr-L(e) [extracellular space]. L-serine/L-threonine Na-dependent exchange (Ser-L in), encoded by (Slc1a4) or (Slc1a5).
- Glycine [cytosol] + ser-L(e) [extracellular space] ⇌ ser-L(c) [cytosol] + Glycine [extracellular space]. L-Serine/Glycine reversible exchange, encoded by (Slc7a10) and (Slc3a2).
- Glycine [extracellular space] + H+ [extracellular space] ⇌ Glycine [cytosol] + H+ [cytosol]. Glycine reversible transport via proton symport, encoded by Slc36a1.
- ATP C10H12N5O13P3 [cytosol] + 3 Glycine [cytosol] + H2O [cytosol] → ADP C10H12N5O10P2 [cytosol] + H+ [cytosol] + Phosphate [cytosol] + 3 Glycine [extracellular space]. Glycine secretion via secretory vesicle (ATP driven), encoded by Slc32a1.
- Glycine [extracellular space] + Sodium [extracellular space] → Glycine [cytosol] + Sodium [cytosol]. Glycine transport via sodium symport, encoded by (Slc38a1) or (Slc6a14) or (Slc38a2) or (Slc38a4).
- Chloride [extracellular space] + Glycine [extracellular space] + 2 Sodium [extracellular space] ⇌ Chloride [cytosol] + Glycine [cytosol] + 2 Sodium [cytosol]. GLYt7(211)r, encoded by (Slc6a9) or (Slc6a9).
- Chloride [extracellular space] + Glycine [extracellular space] + 3 Sodium [extracellular space] ⇌ Chloride [cytosol] + Glycine [cytosol] + 3 Sodium [cytosol]. GLYt7(311)r, encoded by Slc6a5.
- Chloride [cytosol] + Bicarbonate [extracellular space] ⇌ Bicarbonate [cytosol] + Chloride [extracellular space]. Bicarbonate transport (Cl-/HCO3- exchange), encoded by (Slc4a2) or (Slc4a9) or (Slc4a1) or (Slc4a3) or (Slc4a3).
- 2 Formate [cytosol] + Chloride [extracellular space] → Chloride [cytosol] + 2 Formate [extracellular space]. Chloride transport via formate countertransport, encoded by Slc26a4.
- Chloride [extracellular space] + Ammonium [extracellular space] ⇌ Chloride [cytosol] + Ammonium [cytosol]. K+-Cl- cotransporter (NH4+), encoded by (Slc12a4) or (Slc12a7) or (Slc12a6).
- Chloride [extracellular space] + Potassium [extracellular space] ⇌ Chloride [cytosol] + Potassium [cytosol]. K+-Cl- cotransport, encoded by (Slc12a7) or (Slc12a5) or (Slc12a6) or (Slc12a4).
- Chloride [cytosol] + H+ [cytosol] + Bicarbonate [extracellular space] + Sodium [extracellular space] ⇌ Bicarbonate [cytosol] + Sodium [cytosol] + Chloride [extracellular space] + H+ [extracellular space]. Bicarbonate transport (HCl/NaHCO3 exchange), encoded by (Slc4a8) or (Slc4a10).